Thiamine metabolism in Pseudoalteromonas spongiae UST010723-006
Subsystem of KBase model GCF_000238255.3, a genome-scale metabolic model of Pseudoalteromonas spongiae UST010723-006. It holds 6 reactions and 4 genes.
The model file names no subsystems; reactions are grouped by the subsystem or pathway that their identifiers have in BiGG, VMH, KEGG or MetaCyc, so a group may be only a fragment of its pathway.

reaction | equation | compartment | EC | gene rule | PMID
ATP:4-amino-5-hydroxymethyl-2-methylpyrimidine 5-phosphotransferase | ATP + Toxopyrimidine <=> ADP + H+ + 4-Amino-5-phosphomethyl-2-methylpyrimidine | cytosol | 2.7.1.49 | PSPO_RS02100 | -
ATP:4-amino-2-methyl-5-phosphomethylpyrimidine phosphotransferase | ATP + H+ + 4-Amino-5-phosphomethyl-2-methylpyrimidine <=> ADP + 4-Amino-2-methyl-5-diphosphomethylpyrimidine | cytosol | 2.7.4.7 | PSPO_RS02100 | -
2-methyl-4-amino-5-hydroxymethylpyrimidine-diphosphate:4-methyl-5-(2-phosphoethyl)-thiazole 2-methyl-4-aminopyridine-5-methenyltransferase | 4-Methyl-5--2-phosphoethyl-thiazole + 4-Amino-2-methyl-5-diphosphomethylpyrimidine <=> PPi + Thiamine phosphate | cytosol | 2.5.1.3 | PSPO_RS02100 | -
ATP:thiamin-phosphate phosphotransferase | ATP + H+ + Thiamine phosphate <=> ADP + TPP | cytosol | 2.7.4.16 | PSPO_RS10290 | -
glycine oxidase | Glycine => 3 H+ + Iminoglycine | cytosol | 1.4.3.19 | PSPO_RS02085 | -
1-Deoxy-D-xylulose-5-phosphate pyruvate-lyase (carboxylating) | Pyruvate + H+ + Glyceraldehyde3-phosphate => CO2 + 1-deoxy-D-xylulose5-phosphate | cytosol | 2.2.1.7 | PSPO_RS10275 | -